1737424.0 (lanl/friendlyNets): genome-scale metabolic model of Blautia massiliensis (ex Durand et al. 2017)
File 1737424.0.xml in the GitHub repository lanl/friendlyNets.

The model has 1071 reactions, 990 metabolites and 776 genes. Metabolites by compartment: cytosol 901, extracellular space 89.
The model file names no subsystems; reactions are grouped by the subsystem or pathway that their identifiers have in BiGG, VMH, KEGG or MetaCyc, so a group may be only a fragment of its pathway.

Subsystems (reactions, genes):
- Reactions with no subsystem: 236, 210
- Transport: 100, 126
- Exchange and demand reactions: 92, 0
- Purine metabolism: 62, 45
- Pyrimidine metabolism: 50, 33
- Porphyrin and chlorophyll metabolism: 35, 30
- Fatty acid biosynthesis: 23, 10
- Arginine and proline metabolism: 21, 18
- Phenylalanine, tyrosine and tryptophan biosynthesis: 21, 21
- Glycine, serine and threonine metabolism: 19, 25
- Nicotinate and nicotinamide metabolism: 17, 14
- Lysine biosynthesis: 16, 10
- Pentose phosphate pathway: 16, 15
- Glycolysis / Gluconeogenesis: 15, 23
- Folate biosynthesis: 14, 12
- Cysteine and methionine metabolism: 14, 16
- Galactose metabolism: 14, 19
- Pantothenate and CoA biosynthesis: 13, 10
- Alanine, aspartate and glutamate metabolism: 13, 23
- Amino sugar and nucleotide sugar metabolism: 12, 13
- Terpenoid backbone biosynthesis: 12, 8
- Histidine metabolism: 11, 11
- Ubiquinone and other terpenoid-quinone biosynthesis: 11, 3
- Starch and sucrose metabolism: 10, 17
- Valine, leucine and isoleucine biosynthesis: 10, 14
- biotin biosynthesis I: 10, 4
- Pentose and glucuronate interconversions: 9, 9
- Riboflavin metabolism: 9, 5
- Thiamine metabolism: 9, 7
- One carbon pool by folate: 9, 12
- Peptidoglycan biosynthesis: 7, 6
- Citrate cycle (TCA cycle): 7, 9
- Propanoate metabolism: 7, 15
- Streptomycin biosynthesis: 6, 11
- Fructose and mannose metabolism: 6, 8
- Biotin metabolism: 6, 2
- Vitamin B6 metabolism: 6, 5
- Glycerophospholipid metabolism: 5, 3
- Pyruvate metabolism: 5, 8
- molybdenum cofactor biosynthesis: 5, 8
- Methane metabolism: 4, 6
- Glycerolipid metabolism: 4, 8
- Valine, leucine and isoleucine degradation: 4, 2
- Inositol phosphate metabolism: 4, 4
- Glyoxylate and dicarboxylate metabolism: 4, 8
- Lipopolysaccharide biosynthesis: 4, 4
- Sulfur metabolism: 3, 3
- Carbon fixation in photosynthetic organisms: 3, 4
- superpathway of chorismate metabolism: 3, 1
- D-Glutamine and D-glutamate metabolism: 3, 3
- beta-Alanine metabolism: 3, 3
- 6-hydroxymethyl-dihydropterin diphosphate biosynthesis II (Methanocaldococcus): 3, 0
- ubiquinol-8 biosynthesis (eukaryotic): 3, 0
- glycine biosynthesis II: 3, 0
- Lysine degradation: 2, 1
- Taurine and hypotaurine metabolism: 2, 2
- Phenylalanine metabolism: 2, 8
- Nitrogen metabolism: 2, 1
- Butanoate metabolism: 2, 2
- ATP biosynthesis: 2, 8
- adenosylcobalamin biosynthesis II (aerobic): 2, 2
- D-Alanine metabolism: 2, 2
- enterobacterial common antigen biosynthesis: 2, 1
- thiazole biosynthesis II (aerobic bacteria): 2, 2
- reductive acetyl coenzyme A pathway I (homoacetogenic bacteria): 2, 2
- L-methionine biosynthesis I: 2, 0
- cyanophycin metabolism: 2, 0
- S-adenosyl-L-methionine cycle I: 1, 1
- (aminomethyl)phosphonate degradation: 1, 2
- D-arabinose degradation II: 1, 1
- L-lysine biosynthesis I: 1, 1
- rubber biosynthesis: 1, 1
- glycerol degradation V: 1, 3
- Glutathione metabolism: 1, 5
- superpathway of methylglyoxal degradation: 1, 1
- ophiobolin F biosynthesis: 1, 1
- aerobic respiration I (cytochrome c): 1, 2
- Selenocompound metabolism: 1, 1
- Benzoate degradation: 1, 1
- Carbon fixation pathways in prokaryotes: 1, 1
- 9-decynoate biosynthesis: 1, 2
- sedoheptulose bisphosphate bypass: 1, 3
- Xylene degradation: 1, 1
- thiamine diphosphate biosynthesis I (E. coli): 1, 1
- cytidylyl molybdenum cofactor biosynthesis: 1, 2
- prenylated FMNH2 biosynthesis: 1, 1
- thiazole biosynthesis I (facultative anaerobic bacteria): 1, 1
- methylerythritol phosphate pathway I: 1, 1
- superpathway of fucose and rhamnose degradation: 1, 1
- glycogen degradation I: 1, 2
- Tryptophan metabolism: 1, 0
- L-lysine degradation VII: 1, 0
- poly(ribitol phosphate) wall teichoic acid biosynthesis I (B. subtilis): 1, 0
- trehalose biosynthesis I: 1, 0
- pyridoxal 5'-phosphate biosynthesis II: 1, 0
- L-histidine degradation V: 1, 0
- superpathway of pentose and pentitol degradation: 1, 0
- mixed acid fermentation: 1, 0
- dissimilatory sulfate reduction II (to thiosulfate): 1, 0
- assimilatory sulfate reduction II: 1, 0
- L-cysteine degradation II: 1, 0

Biomass reaction biomass: 0.00719528 Mn2+ + 0.0251172 Phosphatidylglycerol dioctadecanoyl + 0.00309563 Stearoyllipoteichoic acid (n=24), linked, unsubstituted + 0.00309563 Stearoyllipoteichoic acid (n=24), linked, glucose substituted + 0.00719528 Heme + 0.0251172 Stearoylcardiolipin (B. subtilis) + 0.00309563 Stearoyllipoteichoic acid (n=24), linked, N-acetyl-D-glucosamine + 0.00719528 GSH + 0.00309563 Stearoyllipoteichoic acid (n=24), linked, D-alanine substituted + 0.00719528 Cl- + 0.0116907 dGTP + 0.00719528 S-Adenosyl-L-methionine + 0.409331 Glycine + 0.176189 L-Phenylalanine + RNA transcription + Protein biosynthesis + 0.00719528 Siroheme + 0.161028 L-Proline + 0.00719528 Calomide + 0.00719528 Tetrahydrofolate + 0.00719528 FAD + 0.0544956 L-Tryptophan + 0.0151845 TTP + 0.0424026 GTP + 0.00309563 glycerol teichoic acid (n=45), linked, unsubstituted + 0.11104 L-Tyrosine + 0.186842 L-Threonine + 0.267561 L-Alanine + 0.00719528 Sulfate + 0.0261242 CTP + 0.261005 L-Glutamine + 0.0251172 phosphatidylethanolamine dioctadecanoyl + 41.2914 ATP + 0.00719528 NADP + 0.056954 L-Cysteine + 0.00719528 Fe2+ + 0.00719528 BIOT + 0.193398 L-Arginine + 0.00719528 Putrescine + 0.34746 L-Leucine + 0.00719528 UDP-N-acetylglucosamine + 0.00719528 CoA + 0.00719528 ACP + 0.00719528 Spermidine + 0.148326 L-Aspartate + 0.00719528 TPP + 0.00309563 glycerol teichoic acid (n=45), linked, D-ala substituted + 0.00719528 Mg + 0.00309563 Bactoprenyl diphosphate + 0.00719528 NAD + DNA replication + 0.261005 L-Glutamate + 0.00309563 Peptidoglycan polymer (n subunits) + 0.00309563 tcam + 0.0151845 dATP + 0.00719528 FMN + 0.00719528 Ca2+ + 0.00719528 K+ + 0.216753 L-Serine + 0.00719528 Zn2+ + 0.00719528 Menaquinone 8 + 0.307716 L-Valine + 0.148326 L-Asparagine + 41.257 H+ + 0.0819482 L-Histidine + 0.113498 L-Methionine + 0.0116907 dCTP + 0.00719528 Riboflavin + 0.270429 L-Isoleucine + 0.0282247 UTP + 0.00719528 5-Methyltetrahydrofolate + 0.00719528 fe3 + 0.323695 L-Lysine + 0.00719528 10-Formyltetrahydrofolate + 0.00309563 glycerol teichoic acid (n=45), linked, glucose substituted + 0.00719528 Ubiquinone-8 + 0.00719528 Co2+ + 0.00719528 Cu2+ + 0.00719528 Pyridoxal phosphate + 0.00719528 2-Demethylmenaquinone 8 => 0.00719528 apo-ACP + Biomass + 0.00719528 Cobinamide + 41.2498 Phosphate + 0.00719528 Dimethylbenzimidazole + 41.257 ADP + 0.0123825 Peptidoglycan polymer (n-1 subunits) + 45.354 H2O + 0.184897 PPi